Drug metabolism in Segatella copri DSM 18205
Subsystem of Prevotella copri CB7 DSM 18205 (maitevs/proyecto_redes), a genome-scale metabolic model of Segatella copri DSM 18205. It holds 174 reactions and 10 genes.
The model file names no subsystems; reactions are grouped by the subsystem or pathway that their identifiers have in BiGG, VMH, KEGG or MetaCyc, so a group may be only a fragment of its pathway.

- Chloramphenicol + H+ + NADPH ⇌ H2O + NADP+ + Nitrosochloramphenicol in the cytosol. Chloramphenicol Microbiota nitroreduction, encoded by 537011.5.1252.peg or 537011.5.1408.peg or 537011.5.1773.peg or 537011.5.3742.peg or 537011.5.4352.peg or 537011.5.4923.peg.
- Clonazepam + 3 H+ + 3 NADPH ⇌ 7-Aminoclonazepam + 2 H2O + 3 NADP+ in the cytosol. Clonazepam Microbiota nitroreduction, encoded by 537011.5.1252.peg or 537011.5.1408.peg or 537011.5.1773.peg or 537011.5.3742.peg or 537011.5.4352.peg or 537011.5.4923.peg.
- Gemcitabine + H2O + H+ → 2,2-Difluorodeoxyuridine + Ammonium in the cytosol. Cytidine Deaminase (Gemcitabine), encoded by 537011.5.1277.peg or 537011.5.5479.peg.
- 3 H+ + 3 NADPH + Nitrazepam, Benzalin, Neozepam ⇌ 7-Amino Nitrozepam + 2 H2O + 3 NADP+ in the cytosol. Nitrazepam Microbiota nitroreduction, encoded by 537011.5.1252.peg or 537011.5.1408.peg or 537011.5.1773.peg or 537011.5.3742.peg or 537011.5.4352.peg or 537011.5.4923.peg.
- H2O + Lactulose → D-Fructose + D-Galactose in the periplasm. B-Galactosidase (Lactulose), Extracellular, periplasmatic, no gene assigned.
- 2 Brivudine + O2 + 2 phosphate → 2 (E)-5-(2-Bromovinyl)Uracil + 2 Alpha-D-ribose 1-phosphate in the cytosol. Pyrimidine-Nucleoside Phosphorylase (Brivudine), encoded by 537011.5.2132_17.peg or 537011.5.2982_17.peg.
- phosphate + Sorivudine → (E)-5-(2-Bromovinyl)Uracil + Alpha-D-ribose 1-phosphate in the cytosol. Pyrimidine-Nucleoside Phosphorylase (Sorivudine), encoded by 537011.5.2132_17.peg or 537011.5.2982_17.peg.
- 1-hydroxy-S-ibuprofen-glucuronide + H2O → 1-hydroxy-S-ibuprofen + D-glucuronate + H+ in the periplasm. 1-hydroxy S-ibuprofen beta-glucuronidase  extracellular, periplasmatic, no gene assigned.
- 1-OH-midazolam-glucuronide + H2O → 1-OH-midazolam + D-glucuronate in the periplasm. 1-OH-midazolam-glucuronide beta-glucuronidase  extracellular, periplasmatic, no gene assigned.
- 2-hydroxy-atorvastatin-acyl-glucuronide + H2O → 2-hydroxy-atorvastatin acid / ortho-hydroxy-atorvastatin acid + D-glucuronate + H+ in the periplasm. 2-hydroxy-atorvastatin-acyl-glucuronide beta-glucuronidase  extracellular, periplasmatic, no gene assigned.
- 2-hydroxy-atorvastatin-lactone-glucuronide + H2O → 2-hydroxy-atorvastatin-lactone / ortho-hydroxy-atorvastatin lactone + D-glucuronate in the periplasm. 2-hydroxy-atorvastatin-lactone-glucuronide beta-glucuronidase  extracellular, periplasmatic, no gene assigned.
- 2-hydroxy-S-ibuprofen-glucuronide + H2O → 2-hydroxy-S-ibuprofen + D-glucuronate + H+ in the periplasm. 2-hydroxy-S-ibuprofen beta-glucuronidase  extracellular, periplasmatic, no gene assigned.
- 2-Hydroxy Carbamazepine Glucuronide + H2O → 2-Hydroxycarbamazepine + D-glucuronate in the periplasm. 2-Hydroxy Carbamazepine Glucuronide beta-glucuronidase  extracellular, periplasmatic, no gene assigned.
- 2-Hydroxymetronidazole Glucuronide + H2O → 2-Hydroxymetronidazole + D-glucuronate in the periplasm. 2-Hydroxymetronidazole Glucuronide beta-glucuronidase  extracellular, periplasmatic, no gene assigned.
- 3-hydroxy-S-ibuprofen-glucuronide + H2O → 3-hydroxy-S-ibuprofen + D-glucuronate + H+ in the periplasm. 3-hydroxy S-ibuprofen beta-glucuronidase  extracellular, periplasmatic, no gene assigned.
- 3-Hydroxy Carbamazepine Glucuronide + H2O → 3-Hydroxycarbamazepine + D-glucuronate in the periplasm. 3-Hydroxy Carbamazepine Glucuronide beta-glucuronidase  extracellular, periplasmatic, no gene assigned.
- 3-Hydroxydesloratadine Glucuronide + H2O → 3-Hydroxydesloratadine + D-glucuronate in the periplasm. 3-Hydroxydesloratadine Glucuronide beta-glucuronidase  extracellular, periplasmatic, no gene assigned.
- 3-Hydroxy-N-desethylamiodarone Glucuronide (3-Hydroxy-MDEA-Glc) (M15) + H2O → 3-Hydroxy-N-desethylamiodarone (3-Hydroxy-MDEA) (M8) + D-glucuronate in the periplasm. 3-Hydroxy N-Desethylamiodarone Glucuronide (3-Hydroxy_MDEA_Glc) (M15) beta-glucuronidase  extracellular, periplasmatic, no gene assigned.
- 3-Hydroxymorphinan O-Glucuronide + H2O → 3-Hydroxymorphinan + D-glucuronate in the periplasm. 3-Hydroxymorphinan O-Glucuronide beta-glucuronidase  extracellular, periplasmatic, no gene assigned.
- H2O + 4-Dehydroxytempol 1-O-Glucuronide → D-glucuronate + 4-Dehydroxytempol in the periplasm. 4-Dehydroxytempol 1-O-Glucuronide beta-glucuronidase  extracellular, periplasmatic, no gene assigned.
- 4-OH-midazolam-glucuronide + H2O → 4-OH-midazolam + D-glucuronate in the periplasm. 4-OH-midazolam-glucuronide beta-glucuronidase  extracellular, periplasmatic, no gene assigned.
- H2O + 4-Hydroxydiclofenac Glucuronide → D-glucuronate + 4-Hydroxydiclofenac in the periplasm. 4-Hydroxydiclofenac Glucuronide beta-glucuronidase  extracellular, periplasmatic, no gene assigned.
- H2O + 4-Hydroxybenzyl Ketoprofen Glucuronide → D-glucuronate + 4-Hydroxybenzyl Ketoprofen in the periplasm. 4-Hydroxybenzyl Ketoprofen Glucuronide beta-glucuronidase  extracellular, periplasmatic, no gene assigned.
- 4-Hydroxy Levamisole Glucuronide + H2O → 4-Hydroxy Levamisole (M1) + D-glucuronate in the periplasm. 4-Hydroxy Levamisole Glucuronide beta-glucuronidase  extracellular, periplasmatic, no gene assigned.
- H2O + 4-Hydroxymethamphetamine Glucuronide → D-glucuronate + 4-Hydroxymethamphetamine in the periplasm. 4-Hydroxymethamphetamine Glucuronide beta-glucuronidase  extracellular, periplasmatic, no gene assigned.
- 4-Hydroxypropranolol Glucuronide + H2O → 4-Hydroxypropanolol + D-glucuronate in the periplasm. 4-Hydroxypropranolol Glucuronide beta-glucuronidase  extracellular, periplasmatic, no gene assigned.
- 4-Hydroxy Triazolam Glucuronide + H2O → 4-Hydroxytriazolam + D-glucuronate in the periplasm. 4-Hydroxy Triazolam Glucuronide beta-glucuronidase  extracellular, periplasmatic, no gene assigned.
- H2O + 4-Hydroxyvoriconazole Glucuronide → D-glucuronate + 4-Hydroxyvoriconazole in the periplasm. 4-Hydroxyvoriconazole Glucuronide beta-glucuronidase  extracellular, periplasmatic, no gene assigned.
- 5-hydroxy-fluvastatin-glucuronide + H2O → 5-hydroxy-fluvastatin + D-glucuronate in the periplasm. 5-hydroxy-fluvastatin-glucuronide beta-glucuronidase  extracellular, periplasmatic, no gene assigned.
- 5-Hydroxy-Sulfapyridine-O-Glucuronide + H2O → 5-Hydroxy-Sulfapyridine + D-glucuronate + H+ in the periplasm. 5-Hydroxy-Sulfapyridine-O-Glucuronide beta-glucuronidase  extracellular, periplasmatic, no gene assigned.
- 6-beta-OH-gliclazide-glucuronide + H2O → 6-beta-OH-gliclazide + D-glucuronate in the periplasm. 6-beta-OH-gliclazide-glucuronide beta-glucuronidase  extracellular, periplasmatic, no gene assigned.
- 6-hydroxy-fluvastatin-glucuronide + H2O → 6-hydroxy-fluvastatin + D-glucuronate in the periplasm. 6-hydroxy-fluvastatin-glucuronide beta-glucuronidase  extracellular, periplasmatic, no gene assigned.
- 7-beta-OH-gliclazide-glucuronide + H2O → 7-beta-OH-gliclazide + D-glucuronate in the periplasm. 7-beta-OH-gliclazide beta-glucuronidase  extracellular, periplasmatic, no gene assigned.
- H2O + 7-hydroxy-Efavirenz Glucuronide → D-glucuronate + 7-hydroxy-Efavirenz in the periplasm. 7-hydroxy-Efavirenz Glucuronide beta-glucuronidase  extracellular, periplasmatic, no gene assigned.
- H2O + 8,14-Dihydroxyefavirenz Glucuronide → D-glucuronate + 8,14-Dihydroxyefavirenz in the periplasm. 8 14-Dihydroxyefavirenz Glucuronide beta-glucuronidase  extracellular, periplasmatic, no gene assigned.
- H2O + 8-hydroxy-Efavirenz Glucuronide → D-glucuronate + 8-hydroxy-Efavirenz in the periplasm. 8-hydroxy-Efavirenz Glucuronide beta-glucuronidase  extracellular, periplasmatic, no gene assigned.
- Acetaminophen glucuronide + H2O → Acetaminophen/ paracetamol + D-glucuronate in the periplasm. Acetaminophen glucuronide beta-glucuronidase  extracellular, periplasmatic, no gene assigned.
- Acetaminophen Glucuronide + H2O → Acetaminophen/ paracetamol + D-glucuronate in the periplasm. Acetaminophen Glucuronide beta-glucuronidase  extracellular, periplasmatic, no gene assigned.
- Acetyl 4-Aminobenzoylglycine Glucuronide + H2O → Acetyl 4-Aminobenzoylglycine + D-glucuronate in the periplasm. Acetyl 4-Aminobenzoylglycine Glucuronide beta-glucuronidase  extracellular, periplasmatic, no gene assigned.
- 4-Hydroxyalprazolam Glucuronide + H2O → 4-Hydroxyalprazolam + D-glucuronate in the periplasm. 4-Hydroxyalprazolam Glucuronide beta-glucuronidase  extracellular, periplasmatic, no gene assigned.
- Alpha-Hydroxyalprazolam Glucuronide + H2O → Alpha-Hydroxyalprazolam + D-glucuronate in the periplasm. Alpha-Hydroxyalprazolam Glucuronide beta-glucuronidase  extracellular, periplasmatic, no gene assigned.
- H2O + Desmethylalfentanil Glucuronide (AM14 Glucuronide) → D-glucuronate + Desmethylalfentanil (AM14) in the periplasm. Desmethylalfentanil Glucuronide (AM14 Glucuronide) beta-glucuronidase  extracellular, periplasmatic, no gene assigned.
- AM1c-glucuronide (cyclosporine) + H2O → AM1c (cyclosporine) + D-glucuronate in the periplasm. AM1c-glucuronide (cyclosporine) beta-glucuronidase  extracellular, periplasmatic, no gene assigned.
- H2O + N-(4-Hydroxyphenyl)Propanamide Glucuronide (AM5 Glucuronide) → D-glucuronate + N-(4-Hydroxyphenyl)Propanamide (AM5) in the periplasm. N-(4-Hydroxyphenyl)Propanamide Glucuronide (AM5 Glucuronide) beta-glucuronidase  extracellular, periplasmatic, no gene assigned.
- H2O + Desmethylnoralfentanil Glucuronide (AM6 Glucuronide) → D-glucuronate + Desmethylnoralfentanil (AM6) in the periplasm. Desmethylnoralfentanil Glucuronide (AM6 Glucuronide) beta-glucuronidase  extracellular, periplasmatic, no gene assigned.
- H2O + Carboxylamiodarone Glucuronide (M19) → D-glucuronate + Carboxylamiodarone (M12) in the periplasm. Carboxylamiodarone Glucuronide (M19) beta-glucuronidase  extracellular, periplasmatic, no gene assigned.
- H2O + Amiodarone Glucuronide (M16) → D-glucuronate + Amiodarone in the periplasm. Amiodarone Glucuronide (M16) beta-glucuronidase  extracellular, periplasmatic, no gene assigned.
- Amantadine M6 Glucuronide + H2O → Oxidation Product Of M3 M6 + D-glucuronate in the periplasm. Amantadine M6 Glucuronide beta-glucuronidase  extracellular, periplasmatic, no gene assigned.
- 4-Aminobenzoylglycine Glucuronide + H2O → 4-Aminobenzoylglycine + D-glucuronate in the periplasm. 4-Aminobenzoylglycine Glucuronide beta-glucuronidase  extracellular, periplasmatic, no gene assigned.
- Atorvastatin-acyl-glucuronide / G2 → Atorvastatin-lactone + D-glucuronate in the periplasm. Atorvastatin-acyl-glucuronide / G2 beta-glucuronidase  extracellular, periplasmatic, no gene assigned.
- H2O + Atorvastatin-ether-glucuronide -G1 → D-glucuronate + Atorvastatin acid in the periplasm. Atorvastatin-ether-glucuronide -G1 beta-glucuronidase  extracellular, periplasmatic, no gene assigned.
- Atorvastatin-lactone-ether-glucuronide / G3 + H2O → Atorvastatin-lactone + D-glucuronate in the periplasm. Atorvastatin-lactone-ether-glucuronide / G3 beta-glucuronidase  extracellular, periplasmatic, no gene assigned.
- Bis-(P-Hydroxy-Phenyl)-Pyridyl-2-Methane Glucuronide + H2O → (Bis-(P-Hydroxyphenyl)-Pyridyl-2-Methane + D-glucuronate + H+ in the periplasm. Bis-(P-Hydroxy-Phenyl)-Pyridyl-2-Methane Glucuronide beta-glucuronidase  extracellular, periplasmatic, no gene assigned.
- BILR M10 + H2O → BILR 355 + D-glucuronate + H+ in the periplasm. BILR M10 beta-glucuronidase  extracellular, periplasmatic, no gene assigned.
- BILR M12 + H2O → BILR M7 + D-glucuronate + H+ in the periplasm. BILR M12 beta-glucuronidase  extracellular, periplasmatic, no gene assigned.
- BILR M15 + H2O → BILR M14 + D-glucuronate + H+ in the periplasm. BILR M15 beta-glucuronidase  extracellular, periplasmatic, no gene assigned.
- BILR M16 + H2O → BILR 355 + D-glucuronate + H+ in the periplasm. BILR M16 beta-glucuronidase  extracellular, periplasmatic, no gene assigned.
- H2O + Bosentan Glucuronide → D-glucuronate + Bosentan in the periplasm. Bosentan Glucuronide beta-glucuronidase  extracellular, periplasmatic, no gene assigned.
- Benzoic Acid Glucuronide + H2O → Benzoate + D-glucuronate + H+ in the periplasm. Benzoic acid glucuronide beta-glucuronidase  extracellular, periplasmatic, no gene assigned.
- S-carboxy ibuprofen glucuronide + H2O → S-carboxy ibuprofen + D-glucuronate + H+ in the periplasm. S-carboxy ibuprofen beta-glucuronidase  extracellular, periplasmatic, no gene assigned.
- Carbamazepine Glucuronide + H2O → Carbamazepine + D-glucuronate in the periplasm. Carbamazepine Glucuronide beta-glucuronidase  extracellular, periplasmatic, no gene assigned.
- CD6168 Glucuronide + H2O → CD6168 + D-glucuronate + 2 H+ in the periplasm. CD6168 Glucuronide beta-glucuronidase  extracellular, periplasmatic, no gene assigned.
- Chloramphenicol 3-Glucuronide + H2O → Chloramphenicol + D-glucuronate in the periplasm. Chloramphenicol 3-Glucuronide beta-glucuronidase  extracellular, periplasmatic, no gene assigned.
- Carboxycelecoxib Glucuronide + H2O → Carboxycelecoxib + D-glucuronate + H+ in the periplasm. Carboxycelecoxib Glucuronide beta-glucuronidase  extracellular, periplasmatic, no gene assigned.
- Celecoxib Glucuronide + H2O → Celecoxib + D-glucuronate in the periplasm. Celecoxib Glucuronide beta-glucuronidase  extracellular, periplasmatic, no gene assigned.
- Clopidogrel Acyl-Beta-D-glucuronide + H2O → Clopidogrel Carboxylic Acid + D-glucuronate in the periplasm. Clopidogrel Acyl-Beta-D-Glucuronide beta-glucuronidase  extracellular, periplasmatic, no gene assigned.
- Cerivastatin-M1-glucuronide + H2O → Cerivastatin-M1 + D-glucuronate in the periplasm. Cerivastatin-M1-glucuronide beta-glucuronidase  extracellular, periplasmatic, no gene assigned.
- Cerivastatin-M23-glucuronide + H2O → Cerivastatin-M23 + D-glucuronate in the periplasm. Cerivastatin-M23-glucuronide beta-glucuronidase  extracellular, periplasmatic, no gene assigned.
- Deaminated Amiodarone Glucuronide (M14) + H2O → Deaminated Amiodarone (M5) + D-glucuronate in the periplasm. Deaminated Amiodarone Glucuronide (M14) beta-glucuronidase  extracellular, periplasmatic, no gene assigned.
- Diclofenac Acyl Glucuronide + H2O → Diclofenac + D-glucuronate + H+ in the periplasm. Diclofenac Acyl Glucuronide beta-glucuronidase  extracellular, periplasmatic, no gene assigned.
- Di-N-desethylamiodarone Glucuronide Conjugate (DDEA-Glc) + H2O → Di-N-desethylamiodarone (DDEA) + D-glucuronate in the periplasm. Di-N-Desethylamiodarone Glucuronide Conjugate (DDEA_Glc) beta-glucuronidase  extracellular, periplasmatic, no gene assigned.
- Desmethylastemozole Glucuronide + H2O → Desmethylastemizole + D-glucuronate in the periplasm. Desmethylastemozole Glucuronide beta-glucuronidase  extracellular, periplasmatic, no gene assigned.
- Digoxin 16-Glucuronide + H2O → Digoxin + D-glucuronate in the periplasm. Digoxin 16-Glucuronide beta-glucuronidase  extracellular, periplasmatic, no gene assigned.
- Deleobuvir Glucuronide + H2O → Deleobuvir + D-glucuronate + 2 H+ in the periplasm. Deleobuvir Glucuronide beta-glucuronidase  extracellular, periplasmatic, no gene assigned.
- Donepezil Metabolite M11 + H2O → 6-O-Desmethyldonepezil + D-glucuronate in the periplasm. Donepezil Metabolite M11 beta-glucuronidase  extracellular, periplasmatic, no gene assigned.
- Donepezil Metabolite M12 + H2O → 5-O-Desmethyl Donepezil + D-glucuronate in the periplasm. Donepezil Metabolite M12 beta-glucuronidase  extracellular, periplasmatic, no gene assigned.
- Donepezil Metabolite M13 + H2O → Donepezil Metabolite M9 + D-glucuronate in the periplasm. Donepezil Metabolite M13 beta-glucuronidase  extracellular, periplasmatic, no gene assigned.
- Donepezil Metabolite M14 + H2O → Donepezil Metabolite M9 + D-glucuronate in the periplasm. Donepezil Metabolite M14 beta-glucuronidase  extracellular, periplasmatic, no gene assigned.
- Etravarine Dihydroxylated Glucuronide + H2O → Etravarine Dihydroxylated (M4, M5, M6) + D-glucuronate in the periplasm. Etravarine Dihydroxylated Glucuronide beta-glucuronidase  extracellular, periplasmatic, no gene assigned.
- Dihydroxyvoriconazole Glucuronide + H2O → Dihydroxyvoriconazole + D-glucuronate + H+ in the periplasm. Dihydroxyvoriconazole Glucuronide beta-glucuronidase  extracellular, periplasmatic, no gene assigned.
- Dextrorphan O-Glucuronide + H2O → Dextrorphan + D-glucuronate in the periplasm. Dextrorphan O-Glucuronide beta-glucuronidase  extracellular, periplasmatic, no gene assigned.
- H2O + Efavirenz Glucuronide → D-glucuronate + Efavirenz in the periplasm. Efavirenz Glucuronide beta-glucuronidase  extracellular, periplasmatic, no gene assigned.
- Eltrombopag Glucuronide (M2) + H2O → Eltrombopag + D-glucuronate + H+ in the periplasm. Eltrombopag Glucuronide (M2) beta-glucuronidase  extracellular, periplasmatic, no gene assigned.
- 2 S-Adenosyl-L-homocysteine [cytosol] + Eltrombopag M3 (Glucuronide Conjugate) [periplasm] + 4 H+ [cytosol] + 2 NADH [cytosol] → 2 S-Adenosyl-L-methionine [cytosol] + D-glucuronate [periplasm] + 2 NAD+ [cytosol] + Sb-611855 (Intermediate Of M3) [periplasm]. Eltrombopag M3 (Glucuronide Conjugate) beta-glucuronidase  extracellular, periplasmatic, no gene assigned.
- Eltrombopag M4 (Glucuronide Conjugate) + H2O → D-glucuronate + H+ + Sb-Y (Intermediate Of M4) in the periplasm. Eltrombopag M4 (Glucuronide Conjugate) beta-glucuronidase  extracellular, periplasmatic, no gene assigned.
- 17beta-estradiol 3-glucosiduronic acid + H2O → Estradiol + D-glucuronate + H+ in the periplasm. Estradiol-17-glucuronide beta-glucuronidase  extracellular, periplasmatic, no gene assigned.
- H2O + 16-Glucuronide-estriol → Estriol + D-glucuronate in the periplasm. Estriol-16-glucuronide beta-glucuronidase  extracellular, periplasmatic, no gene assigned.
- Estrone 3-glucosiduronic acid + H2O → Estrone + D-glucuronate + H+ in the periplasm. Estrone-3-glucuronide beta-glucuronidase  extracellular, periplasmatic, no gene assigned.
- Ezetimibe Glucuronide + H2O → Ezetimibe + D-glucuronate in the periplasm. Ezetimibe Glucuronide beta-glucuronidase  extracellular, periplasmatic, no gene assigned.
- Fluvstatin-glucuronide + H2O → Fluvastatin + D-glucuronate in the periplasm. Fluvstatin-glucuronide beta-glucuronidase  extracellular, periplasmatic, no gene assigned.
- Des-isopropyl-dihydro-fluvastatin-tetranor-glucuronide + H2O → Des-isopropyl-dihydro-fluvastatin-tetranor + D-glucuronate + H+ in the periplasm. Des-isopropyl-dihydro-fluvastatin-tetranor-glucuronide beta-glucuronidase  extracellular, periplasmatic, no gene assigned.
- H2O + Glucuronide-conjugate of 3-methoxy-acetaminophen → D-glucuronate + 3-methoxy-acetaminophen in the periplasm. Glucuronide-conjugate of 3-methoxy-acetaminophen beta-glucuronidase  extracellular, periplasmatic, no gene assigned.
- Galantamine Glucuronide + H2O → D-glucuronate + Galantamine in the periplasm. Galantamine Glucuronide beta-glucuronidase  extracellular, periplasmatic, no gene assigned.
- Gemfibrozil 1-O-Beta-Glucuronide + H2O → D-glucuronate + Gemfibrozil + H+ in the periplasm. Gemfibrozil 1-O-Beta-Glucuronide beta-glucuronidase  extracellular, periplasmatic, no gene assigned.
- M3 Glucuronide + H2O → D-glucuronate + Gemfibrozil M3 (Benzoic Acid Metabolite) + H+ in the periplasm. M3 Glucuronide beta-glucuronidase  extracellular, periplasmatic, no gene assigned.
- M2 Glucuronide + H2O → D-glucuronate + Gemfibrozil M2 (Benzyl Alcohol Metabolite) + H+ in the periplasm. M2 Glucuronide beta-glucuronidase  extracellular, periplasmatic, no gene assigned.
- M1 Glucuronide + H2O → D-glucuronate + Gemfibrozil M1 (4-Ring Hydroxylated Metabolite) + H+ in the periplasm. M1 Glucuronide beta-glucuronidase  extracellular, periplasmatic, no gene assigned.
- Glucuronide-thiomethyl-acetaminophen conjugate + H2O → D-glucuronate + Thiomethyl-conjugate-acetaminophen in the periplasm. Glucuronide-thiomethyl-acetaminophen conjugate beta-glucuronidase  extracellular, periplasmatic, no gene assigned.
- H2O + Hesperetin 3,7-Diglucuronide → D-glucuronate + Hesperetin 3-O-Glucuronide (Aglycone Of Hesperidin) in the periplasm. Hesperetin 3 7-Diglucuronide beta-glucuronidase  extracellular, periplasmatic, no gene assigned.
- H2O + Hesperetin 3-O-Glucuronide (Aglycone Of Hesperidin) → D-glucuronate + Hesperetin in the periplasm. Hesperetin 3-O-Glucuronide (Aglycone Of Hesperidin) beta-glucuronidase  extracellular, periplasmatic, no gene assigned.
- H2O + Hesperetin 3,7-Diglucuronide → D-glucuronate + Hesperetin 7-O-Glucuronide (Aglycone Of Hesperidin) in the periplasm. Hesperetin 3 7-Diglucuronide beta-glucuronidase  extracellular, periplasmatic, no gene assigned.
- H2O + Hesperetin 7-O-Glucuronide (Aglycone Of Hesperidin) → D-glucuronate + Hesperetin in the periplasm. Hesperetin 7-O-Glucuronide (Aglycone Of Hesperidin) beta-glucuronidase  extracellular, periplasmatic, no gene assigned.
- H2O + Hesperetin 3-O-Glucuronide 7-Sulfate → D-glucuronate + Hesperetin 7-O-Sulfate in the periplasm. Hesperetin 3-O-Glucuronide 7-Sulfate beta-glucuronidase  extracellular, periplasmatic, no gene assigned.
- H2O + Hesperetin 7-O-Glucuronide 3-Sulfate → D-glucuronate + Hesperetin 3-O-Sulfate in the periplasm. Hesperetin 7-O-Glucuronide 3-Sulfate beta-glucuronidase  extracellular, periplasmatic, no gene assigned.
- H2O + Ibuprofen acyl glucuronide → D-glucuronate + H+ + Ibuprofen-S in the periplasm. Ibuprofen acyl glucuronide beta-glucuronidase  extracellular, periplasmatic, no gene assigned.
- H2O + Indomethacin Glucuronide → D-glucuronate + H+ + Indomethacin in the periplasm. Indomethacin Glucuronide beta-glucuronidase  extracellular, periplasmatic, no gene assigned.
- H2O + Indanyl Glucuronide M1 → D-glucuronate + H+ + Indinavir in the periplasm. Indanyl Glucuronide M1 beta-glucuronidase  extracellular, periplasmatic, no gene assigned.
- H2O + Isosorbide 5-Mononitrate 2-Beta-D-glucuronide → D-glucuronate + Isosorbide 5-Mononitrate in the periplasm. Isosorbide 5-Mononitrate 2-Beta-D-Glucuronide beta-glucuronidase  extracellular, periplasmatic, no gene assigned.
- H2O + Ketoprofen Glucuronide → D-glucuronate + H+ + Ketoprofen (2-(3-Benzoylphenyl)Propionic Acid) in the periplasm. Ketoprofen Glucuronide beta-glucuronidase  extracellular, periplasmatic, no gene assigned.
- H2O + Losartan-N1-glucuronide → D-glucuronate + H+ + Losartan in the periplasm. Losartan-N1-glucuronide beta-glucuronidase  extracellular, periplasmatic, no gene assigned.
- H2O + Losartan-M4 (glucuronide derivative) → D-glucuronate + H+ + Losartan-E3174/ losartan-M6 in the periplasm. Losartan-M4 (glucuronide derivative) beta-glucuronidase  extracellular, periplasmatic, no gene assigned.
- H2O + Losartan-N2-glucuronide / Losartan-M7 → D-glucuronate + H+ + Losartan in the periplasm. Losartan-N2-glucuronide / Losartan-M7 beta-glucuronidase  extracellular, periplasmatic, no gene assigned.
- H2O + Midazolam-Glucuronide → D-glucuronate + Midazolam + H+ in the periplasm. Midazolam-glucuronide beta-glucuronidase  extracellular, periplasmatic, no gene assigned.
- H2O + Midazolam Glucuronide → D-glucuronate + Midazolam in the periplasm. Midazolam Glucuronide beta-glucuronidase  extracellular, periplasmatic, no gene assigned.
- H2O + Misonidazole Glucuronide → D-glucuronate + Misonidazole in the periplasm. Misonidazole Glucuronide beta-glucuronidase  extracellular, periplasmatic, no gene assigned.
- H2O + Morphine 3-Glucuronide → D-glucuronate + Morphine in the periplasm. Morphine 3-Glucuronide beta-glucuronidase  extracellular, periplasmatic, no gene assigned.
- H2O + Morphine 6-Glucuronide → D-glucuronate + Morphine in the periplasm. Morphine 6-Glucuronide beta-glucuronidase  extracellular, periplasmatic, no gene assigned.
- H2O + Metronidazole Beta-D-glucuronide → D-glucuronate + Metronidazole in the periplasm. Metronidazole Beta-D-Glucuronide beta-glucuronidase  extracellular, periplasmatic, no gene assigned.
- H2O + Nisoldipine (M5) Glucuronide → D-glucuronate + H+ + Nisoldipine (M5) in the periplasm. Nisoldipine (M5) Glucuronide beta-glucuronidase  extracellular, periplasmatic, no gene assigned.
- H2O + H+ + Norverapamil Glucuronide → D-glucuronate + Norverapamil in the periplasm. Norverapamil Glucuronide beta-glucuronidase  extracellular, periplasmatic, no gene assigned.
- N-Hydroxylated Phenacetin Glucuronide + H2O → N-Hydroxylated Phenacetin + D-glucuronate in the periplasm. N-Hydroxylated Phenacetin Glucuronide beta-glucuronidase  extracellular, periplasmatic, no gene assigned.
- H2O + O-Desmethylepigalantamine Glucuronide → D-glucuronate + O-Desmethylepigalantamine in the periplasm. O-Desmethylepigalantamine Glucuronide beta-glucuronidase  extracellular, periplasmatic, no gene assigned.
- H2O + O-Desmethylgalantamine Glucuronide → D-glucuronate + O-Desmethylgalantamine in the periplasm. O-Desmethylgalantamine Glucuronide beta-glucuronidase  extracellular, periplasmatic, no gene assigned.
- H2O + Etravarine Monohydroxylated Glucuronide (M7) → D-glucuronate + H+ + Etravarine Monohydroxylated (M1, M2, M3) in the periplasm. Etravarine Monohydroxylated Glucuronide (M7) beta-glucuronidase  extracellular, periplasmatic, no gene assigned.
- H2O + Phenobarbital O-Glucuronide → D-glucuronate + P-Hydroxyphenobarbital in the periplasm. Phenobarbital O-Glucuronide beta-glucuronidase  extracellular, periplasmatic, no gene assigned.
- H2O + 3-(3-Hydroxyphenyl)Propionate Glucuronide → D-glucuronate + P-hydroxyphenylpropionic acid in the periplasm. 3-(3-hydroxyphenyl)propionate glucuronide beta-glucuronidase  extracellular, periplasmatic, no gene assigned.
- H2O + Phenacetin Glucuronide → N-Hydroxylated Phenacetin + D-glucuronate in the periplasm. Phenacetin Glucuronide beta-glucuronidase  extracellular, periplasmatic, no gene assigned.
- H2O + Probenecid Acyl Beta-D-glucuronide → D-glucuronate + H+ + Probenecid in the periplasm. Probenecid Acyl Beta-D-Glucuronide beta-glucuronidase  extracellular, periplasmatic, no gene assigned.
- H2O + Prontosil Glucuronide → D-glucuronate + Prontosil in the periplasm. Prontosil Glucuronide beta-glucuronidase  extracellular, periplasmatic, no gene assigned.
- H2O + Propranolol Glucuronide → D-glucuronate + Propranolol in the periplasm. Propranolol Glucuronide beta-glucuronidase  extracellular, periplasmatic, no gene assigned.
- H2O + Paroxetine Mii Glucuronide → D-glucuronate + H+ + Paroxetine Mii in the periplasm. Paroxetine Mii Glucuronide beta-glucuronidase  extracellular, periplasmatic, no gene assigned.
- H2O + Paroxetine Mi Glucuronide → D-glucuronate + H+ + Paroxetine Mi in the periplasm. Paroxetine Mi Glucuronide beta-glucuronidase  extracellular, periplasmatic, no gene assigned.
- H2O + Pitavastatin-glucuronide → H+ + D-glucuronate + Pitavastatin in the periplasm. Pitavastatin-glucuronide beta-glucuronidase  extracellular, periplasmatic, no gene assigned.
- H2O + Pravastatin glucuronide → D-glucuronate + Pravastatin in the periplasm. Pravastatin glucuronide beta-glucuronidase  extracellular, periplasmatic, no gene assigned.
- H2O + Lactam-N-glucuronide Of R406 → D-glucuronate + R406 in the periplasm. Lactam N-Glucuronide Of R406 beta-glucuronidase  extracellular, periplasmatic, no gene assigned.
- H2O + Glucuronide R529 → D-glucuronate + R529 in the periplasm. Glucuronide R529 beta-glucuronidase  extracellular, periplasmatic, no gene assigned.
- H2O + Regorafenib-N-ß-glucuronide → D-glucuronate + H+ + Regorafenib in the periplasm. Regorafenib-glucuronide beta-glucuronidase  extracellular, periplasmatic, no gene assigned.
- H2O + Repaglinide Acyl-Beta-D-glucuronide → D-glucuronate + H+ + Repaglinide in the periplasm. Repaglinide Acyl-Beta-D-Glucuronide beta-glucuronidase  extracellular, periplasmatic, no gene assigned.
- H2O + SKF 104557 Carbamyl Glucuronide → CO2 + D-glucuronate + H+ + SKF 104557 (N-Despropyl Ropinirole) in the periplasm. SKF 104557 Carbamyl Glucuronide beta-glucuronidase  extracellular, periplasmatic, no gene assigned.
- H2O + SKF 96990 Glucuronide → D-glucuronate + SKF 96990 in the periplasm. SKF 96990 Glucuronide beta-glucuronidase  extracellular, periplasmatic, no gene assigned.
- H2O + SKF 89124 Glucuronide → D-glucuronate + Hydroxy Ropinirole in the periplasm. SKF 89124 Glucuronide beta-glucuronidase  extracellular, periplasmatic, no gene assigned.
- H2O + Rosuvastatin-glucuronide → H+ + D-glucuronate + Rosuvastatin in the periplasm. Rosuvastatin-glucuronide beta-glucuronidase  extracellular, periplasmatic, no gene assigned.
- H2O + SCH 488128 → Ezetimibe + D-glucuronate in the periplasm. SCH 488128 beta-glucuronidase  extracellular, periplasmatic, no gene assigned.
- H2O + SCH 57871 Glucuronide → D-glucuronate + SCH 57871 in the periplasm. SCH 57871 Glucuronide beta-glucuronidase  extracellular, periplasmatic, no gene assigned.
- H2O + Nw 1689 Acyl Glucuronide → D-glucuronate + H+ + Nw 1689 (N-Dealkylated Safinamide) in the periplasm. Nw 1689 Acyl Glucuronide beta-glucuronidase  extracellular, periplasmatic, no gene assigned.
- H2O + Sulfathiazole Glucuronide → D-glucuronate + Sulfathiazole in the periplasm. Sulfathiazole Glucuronide beta-glucuronidase  extracellular, periplasmatic, no gene assigned.
- H2O + Simvastatin-acyl-glucuronide → D-glucuronate + H+ + Simvastatin dihydroxy acid form in the periplasm. Simvastatin-acyl-glucuronide beta-glucuronidase  extracellular, periplasmatic, no gene assigned.
- H2O + 2-Sulfamoylacetylphenol Glucuronide → D-glucuronate + 2-Sulfamoylacetylphenol in the periplasm. 2-Sulfamoylacetylphenol Glucuronide beta-glucuronidase  extracellular, periplasmatic, no gene assigned.
- H2O + SN38 glucuronide → D-glucuronate + SN-38 in the periplasm. SN38 glucuronide beta-glucuronidase  extracellular, periplasmatic, no gene assigned.
- H2O + Sulfinpyrazone Glucuronide → D-glucuronate + Sulfinpyrazone + H+ in the periplasm. Sulfinpyrazone Glucuronide beta-glucuronidase  extracellular, periplasmatic, no gene assigned.
- H2O + Sulfinpyrazone Sulfone Glucuronide → D-glucuronate + Sulfinpyrazone Sulfone + H+ in the periplasm. Sulfinpyrazone Sulfone Glucuronide beta-glucuronidase  extracellular, periplasmatic, no gene assigned.
- H2O + Sitagliptin M3 (Ether Glucuronide Conjugate Of A Hydroxylated Derivative) → D-glucuronate + Sitagliptin in the periplasm. Sitagliptin M3 (Ether Glucuronide Conjugate Of A Hydroxylated Derivative) beta-glucuronidase  extracellular, periplasmatic, no gene assigned.
- H2O + H+ + Sitagliptin M4 (N-Carbomyl Glucuronide Conjugate) → CO2 + D-glucuronate + Sitagliptin in the periplasm. Sitagliptin M4 (N-Carbomyl Glucuronide Conjugate) beta-glucuronidase  extracellular, periplasmatic, no gene assigned.
- S-4-Hydroxywarfarin Glucuronate + H2O → S-4-Hydroxywarfarin + D-glucuronate + 2 H+ in the periplasm. S-4-Hydroxywarfarin Glucuronate beta-glucuronidase  extracellular, periplasmatic, no gene assigned.
- S-6-Hydroxywarfarin Glucuronate + H2O → S-6-Hydroxywarfarin + D-glucuronate + 2 H+ in the periplasm. S-6-Hydroxywarfarin Glucuronate beta-glucuronidase  extracellular, periplasmatic, no gene assigned.
- H2O + N-(2-Methyl-3-Chlorophenyl)-Anthranilic Acid → D-glucuronate + H+ + Tolfenamic Acid in the periplasm. N-(2-Methyl-3-Chlorophenyl)-Anthranilic Acid beta-glucuronidase  extracellular, periplasmatic, no gene assigned.
- H2O + Troglitazone Glucuronide → D-glucuronate + Troglitazone in the periplasm. Troglitazone Glucuronide beta-glucuronidase  extracellular, periplasmatic, no gene assigned.
- H2O + Tolfenamic acid M1 → D-glucuronate + H+ + Tolfenamic Acid 2 in the periplasm. N-(2-Hydroxymethyl-3-Chlorophenyl)-Anthranilic Acid beta-glucuronidase  extracellular, periplasmatic, no gene assigned.
- H2O + Tolfenamic acid M2 → D-glucuronate + H+ + Tolfenamic Acid 2A in the periplasm. N-(2-Hydroxymethyl-3-Chloro-4-Hydroxyphenyl)-Anthranilic Acid beta-glucuronidase  extracellular, periplasmatic, no gene assigned.
- H2O + Tolfenamic acid M3 → D-glucuronate + H+ + Tolfenamic Acid 3 in the periplasm. N-(2-Formyl-3-Chlorophenyl) Anthranilic Acid beta-glucuronidase  extracellular, periplasmatic, no gene assigned.
- H2O + Tolfenamic Acid M4A → D-glucuronate + H+ + Tolfenamic Acid 1A in the periplasm. Tolfenamic Acid M4A beta-glucuronidase  extracellular, periplasmatic, no gene assigned.
- H2O + Tolfenamic acid M4 → D-glucuronate + H+ + Tolfenamic Acid 1A in the periplasm. N-(2-Methyl-3- Chloro-4-Hydroxyphenyl)-Anthranilic Acid beta-glucuronidase  extracellular, periplasmatic, no gene assigned.
- H2O + Tolfenamic Acid M5A → D-glucuronate + Tolfenamic Acid 1B in the periplasm. Tolfenamic Acid M5A beta-glucuronidase  extracellular, periplasmatic, no gene assigned.
- H2O + Tolfenamic Acid M5B → D-glucuronate + Tolfenamic acid M5 in the periplasm. Tolfenamic Acid M5B beta-glucuronidase  extracellular, periplasmatic, no gene assigned.
- H2O + Tolfenamic acid M5 → D-glucuronate + H+ + Tolfenamic Acid 1B in the periplasm. N-(2-Methyl-3-Chloro-5-Hydroxyphenyl)-Anthranilic Acid beta-glucuronidase  extracellular, periplasmatic, no gene assigned.
- H2O + Tolfenamic acid M6 → D-glucuronate + H+ + Tolfenamic Acid 4 in the periplasm. N-(2-Carboxy-3-Chlorophenyl)-Anthranilic Acid beta-glucuronidase  extracellular, periplasmatic, no gene assigned.
- H2O + Tolfenamic acid M9 → D-glucuronate + H+ + Tolfenamic Acid 1X in the periplasm. N-(2-Methyl-3-Chloro-4-Metoxyphenyl)-Anthranilic Acid beta-glucuronidase  extracellular, periplasmatic, no gene assigned.
- H2O + Telmisartan Glucuronide → D-glucuronate + H+ + Telmisartan in the periplasm. Telmisartan Glucuronide beta-glucuronidase  extracellular, periplasmatic, no gene assigned.
- H2O + Tolcapone-N-acetyl Amino Glucuronide → D-glucuronate + Tolcapone-N-acetyl Amino Metabolite in the periplasm. Tolcapone N-Acetyl Amino Glucuronide beta-glucuronidase  extracellular, periplasmatic, no gene assigned.
- H2O + Tolcapone Amine Glucuronide → D-glucuronate + Tolcapone Amine Derivative in the periplasm. Tolcapone Amine Glucuronide beta-glucuronidase  extracellular, periplasmatic, no gene assigned.
- H2O + Tolcapone 3-Beta-D-glucuronide → D-glucuronate + Tolcapone in the periplasm. Tolcapone 3-Beta-D-Glucuronide beta-glucuronidase  extracellular, periplasmatic, no gene assigned.
- H2O + Tempol 1-O-Glucuronide And 4-O-Glucoside → D-glucuronate + H+ + Tempol 4-O-Glucoside in the periplasm. Tempol 1-O-Glucuronide And 4-O-Glucoside beta-glucuronidase  extracellular, periplasmatic, no gene assigned.
- H2O + Tempol 4-O-Glucuronide → D-glucuronate + H+ + Tempol Hydroxylamine in the periplasm. Tempol 4-O-Glucuronide beta-glucuronidase  extracellular, periplasmatic, no gene assigned.
- H2O + Thiomethyl-sulphoxide-acetaminophen-glucuronide → D-glucuronate + Thiomethyl-sulphoxide-conjugate-acetaminophen in the periplasm. Thiomethyl-sulphoxide-acetaminophen-glucuronide beta-glucuronidase  extracellular, periplasmatic, no gene assigned.